Organism: Escherichia coli O6:H1 (strain CFT073 / ATCC 700928 / UPEC)
Category: Metabolite Pathway / Metabolic

## Description
Phospholipids are membrane components in E. coli. The major phospholipids of E. coli are phosphatidylethanolamine, phosphatidylglycerol, and cardiolipin. All phospholipids contain sn-glycerol-3-phosphate esterified with fatty acids at the sn-1 and sn-2 positions. The reaction starts from a glycerone phosphate (dihydroxyacetone phosphate) produced in glycolysis. The glycerone phosphate is transformed into an sn-glycerol 3-phosphate (glycerol 3 phosphate) by NADPH-driven glycerol-3-phosphate dehydrogenase. sn-Glycerol 3-phosphate is transformed to a 1-acyl-sn-glycerol 3-phosphate (lysophosphatidic acid). This can be achieved by an sn-glycerol-3-phosphate acyltransferase that interacts either with a long-chain acyl-CoA or with an acyl-[acp]. The 1-acyl-sn-glycerol 3-phosphate is transformed into a 1,2-diacyl-sn-glycerol 3-phosphate (phosphatidic acid) through a 1-acylglycerol-3-phosphate O-acyltransferase. This compound is then converted into a CPD-diacylglycerol through a CTP phosphatidate cytididyltransferase. CPD-diacylglycerol can be transformed either into an L-1-phosphatidylserine or an L-1-phosphatidylglycerol-phosphate through a phosphatidylserine synthase or a phosphatidylglycerophosphate synthase, respectively. The L-1-phosphatidylserine transforms into L-1-phosphatidylethanolamine through a phosphatidylserine decarboxylase. On the other hand, L-1-phosphatidylglycerol-phosphate gets transformed into an L-1-phosphatidyl-glycerol through a phosphatidylglycerophosphatase. These 2 products combine to produce a cardiolipin and an ethanolamine. The L-1 phosphatidyl-glycerol can also interact with cardiolipin synthase resulting in a glycerol and a cardiolipin.

## References
PMID 8041620, PMID 9278503, PMID 16738553, PMID 10074094, PMID 6251087, PMID 6997313, PMID 1557036, PMID 2995358, PMID 2002065, PMID 9205837, PMID 3042771, PMID 7610040, PMID 3003065, PMID 8195097, PMID 9097040, PMID 2846511, PMID 8940025

Pathway: Cardiolipin Biosynthesis CL(19:iso/15:0/19:iso/15:0) (SMP0671621)